EMBL GEMs Citrobacter freundii CFNIH1: Nucleotide Salvage Pathway
Organism: Citrobacter freundii CFNIH1
135 reactions and 91 genes.
The model file names no subsystems; reactions are grouped by the subsystem or pathway that their identifiers have in BiGG, VMH, KEGG or MetaCyc, so a group may be only a fragment of its pathway.

1. 2',3'-cyclic-nucleotide phosphodiesterase (UMP) (periplasm), EC 3.1.4.16
   2',3'-Cyclic UMP + H2O → 3'-UMP + H+  (periplasm)
   Genes: WP_038636604.1

2. 3'-nucleotidase (UMP) (periplasm), EC 3.1.3.6
   3'-UMP + H2O → Phosphate + Uridine  (periplasm)
   Genes: WP_038636604.1

3. 2',3'-cyclic-nucleotide phosphodiesterase (CMP) (periplasm), EC 3.1.4.16
   2',3'-Cyclic CMP + H2O → 3'-cmp + H+  (periplasm)
   Genes: WP_038636604.1

4. 3'-nucleotidase (CMP) (periplasm), EC 3.1.3.6
   3'-cmp + H2O → Cytidine + Phosphate  (periplasm)
   Genes: WP_038636604.1

5. 2',3'-cyclic-nucleotide phosphodiesterase (AMP) (periplasm), EC 3.1.4.16
   2',3'-Cyclic AMP + H2O → 3'-AMP + H+  (periplasm)
   Genes: WP_038636604.1

6. 3'-nucleotidase (AMP) (periplasm), EC 3.1.3.6
   3'-AMP + H2O → Adenosine + Phosphate  (periplasm)
   Genes: WP_038636604.1

7. 2',3'-cyclic-nucleotide phosphodiesterase (GMP) (periplasm), EC 3.1.4.16
   2',3'-Cyclic GMP + H2O → 3'-GMP + H+  (periplasm)
   Genes: WP_038636604.1

8. 3'-nucleotidase (GMP) (periplasm), EC 3.1.3.6
   3'-GMP + H2O → Guanosine + Phosphate  (periplasm)
   Genes: WP_038636604.1

9. Adenylate kinase, EC 2.7.4.3
   AMP + ATP ⇌ 2 ADP  (cytosol)
   Genes: adk [WP_003021773_1]

10. Adentylate kinase (GTP), EC 2.7.4.4
   AMP + GTP ⇌ ADP + GDP  (cytosol)
   Genes: adk [WP_003021773_1]

11. Adenylate cyclase, EC 4.6.1.1
   ATP → CAMP + Diphosphate  (cytosol)
   Genes: WP_038634518.1

12. 3',5'-cyclic-nucleotide phosphodiesterase, EC 3.1.4.53
   CAMP + H2O → AMP + H+  (cytosol)
   Genes: WP_038633918.1 or WP_038635128.1 or WP_038636279.1 or WP_038640345.1 or WP_038641273.1

13. ADPribose diphosphatase, EC 3.6.1.13
   ADPribose + H2O → AMP + 2 H+ + Alpha-D-Ribose 5-phosphate  (cytosol)
   Genes: WP_038633920.1 or WP_038634868.1 or WP_038642914.1

14. AMP nucleosidase, EC 3.2.2.4
   AMP + H2O → Adenine + Alpha-D-Ribose 5-phosphate  (cytosol)
   Genes: WP_038639774.1

15. Adenine deaminase, EC 3.5.4.2
   Adenine + H+ + H2O → Hypoxanthine + Ammonium  (cytosol)
   Genes: WP_038632850.1

16. Hypoxanthine phosphoribosyltransferase (Hypoxanthine), EC 2.4.2.8
   Hypoxanthine + 5-Phospho-alpha-D-ribose 1-diphosphate → IMP + Diphosphate  (cytosol)
   Genes: WP_032940390.1 or WP_038637683.1

17. 5'-nucleotidase (IMP), EC 3.1.3.5
   H2O + IMP → Inosine + Phosphate  (cytosol)
   Genes: WP_038633152.1 or WP_038638383.1

18. Inosine hydrolase, EC 3.2.2.8
   H2O + Inosine → Hypoxanthine + D-Ribose  (cytosol)
   Genes: WP_038637081.1

19. Purine-nucleoside phosphorylase (Inosine), EC 2.4.2.15
   Inosine + Phosphate ⇌ Hypoxanthine + Alpha-D-Ribose 1-phosphate  (cytosol)
   Genes: deoD [WP_000224864_1] or WP_038642464.1

20. Purine-nucleoside phosphorylase (Deoxyinosine), EC 2.4.2.4
   Deoxyinosine + Phosphate ⇌ 2-Deoxy-D-ribose 1-phosphate + Hypoxanthine  (cytosol)
   Genes: deoD [WP_000224864_1] or WP_038642464.1

21. Deoxyuridine phosphorylase, EC 2.4.2.4
   Deoxyuridine + Phosphate ⇌ 2-Deoxy-D-ribose 1-phosphate + Uracil  (cytosol)
   Genes: deoD [WP_000224864_1] or WP_038637008.1

22. Purine-nucleoside phosphorylase (Deoxyadenosine), EC 2.4.2.1
   Deoxyadenosine + Phosphate ⇌ 2-Deoxy-D-ribose 1-phosphate + Adenine  (cytosol)
   Genes: deoD [WP_000224864_1] or WP_038642464.1

23. Purine-nucleoside phosphorylase (Deoxyguanosine), EC 2.4.2.4
   Deoxyguanosine + Phosphate ⇌ 2-Deoxy-D-ribose 1-phosphate + Guanine  (cytosol)
   Genes: deoD [WP_000224864_1] or WP_038642464.1

24. Thymidine phosphorylase, EC 2.4.2.4
   Phosphate + Thymidine ⇌ 2-Deoxy-D-ribose 1-phosphate + Thymine  (cytosol)
   Genes: WP_038637008.1

25. Guanine phosphoribosyltransferase, EC 2.4.2.8
   Guanine + 5-Phospho-alpha-D-ribose 1-diphosphate → GMP + Diphosphate  (cytosol)
   Genes: WP_032940390.1 or WP_038637683.1

26. Guanylate kinase (GMP:ATP), EC 2.7.4.8
   ATP + GMP ⇌ ADP + GDP  (cytosol)
   Genes: WP_038635416.1

27. 5'-nucleotidase (GMP), EC 3.1.3.5
   GMP + H2O → Guanosine + Phosphate  (cytosol)
   Genes: WP_038633152.1 or WP_038638383.1

28. Guanosine kinase, EC 2.7.1.73
   ATP + Guanosine → ADP + GMP + H+  (cytosol)
   Genes: WP_038638375.1

29. Purine-nucleoside phosphorylase (Guanosine), EC 2.4.2.15
   Guanosine + Phosphate ⇌ Guanine + Alpha-D-Ribose 1-phosphate  (cytosol)
   Genes: deoD [WP_000224864_1] or WP_038642464.1

30. Purine-nucleoside phosphorylase (Adenosine), EC 2.4.2.1
   Adenosine + Phosphate ⇌ Adenine + Alpha-D-Ribose 1-phosphate  (cytosol)
   Genes: deoD [WP_000224864_1] or WP_038642464.1

31. Adenine phosphoribosyltransferase, EC 2.4.2.8
   Adenine + 5-Phospho-alpha-D-ribose 1-diphosphate → AMP + Diphosphate  (cytosol)
   Genes: WP_006685676.1

32. Purine-nucleoside phosphorylase (Xanthosine), EC 2.4.2.1
   Phosphate + Xanthosine ⇌ Alpha-D-Ribose 1-phosphate + Xanthine  (cytosol)
   Genes: deoD [WP_000224864_1] or WP_038642464.1

33. Pyrimidine-nucleoside phosphorylase (uracil), EC 2.4.2.3
   Phosphate + Uridine ⇌ Alpha-D-Ribose 1-phosphate + Uracil  (cytosol)
   Genes: WP_038634471.1

34. Dihydrouracil dehydrogenase (NAD), EC 1.3.1.1
   5,6-dihydrouracil + NAD+ ⇌ H+ + NADH + Uracil  (cytosol)
   Genes: WP_038641985.1 and WP_038641987.1

35. Uracil phosphoribosyltransferase, EC 2.4.2.9
   5-Phospho-alpha-D-ribose 1-diphosphate + Uracil → Diphosphate + UMP  (cytosol)
   Genes: WP_038642580.1

36. 5'-nucleotidase (UMP), EC 3.1.3.5
   H2O + UMP → Phosphate + Uridine  (cytosol)
   Genes: WP_008786125.1 or WP_038633152.1 or WP_038634504.1 or WP_038638383.1

37. Uridine kinase (GTP:Uridine), EC 2.7.1.48
   GTP + Uridine → GDP + H+ + UMP  (cytosol)
   Genes: WP_003036776.1

38. UMP kinase, EC 2.7.4.4
   ATP + UMP ⇌ ADP + UDP  (cytosol)
   Genes: pyrH [WP_003018549_1] or WP_032939922.1

39. Xanthine phosphoribosyltransferase, EC 2.4.2.8
   5-Phospho-alpha-D-ribose 1-diphosphate + Xanthine → Diphosphate + Xanthosine 5'-phosphate  (cytosol)
   Genes: WP_038637683.1

40. 5'-nucleotidase (XMP), EC 3.1.3.5
   H2O + Xanthosine 5'-phosphate → Phosphate + Xanthosine  (cytosol)
   Genes: WP_038633152.1 or WP_038638383.1

41. Xanthosine hydrolase, EC 3.2.2.1
   H2O + Xanthosine → D-Ribose + Xanthine  (cytosol)
   Genes: WP_038637081.1

42. Insosine kinase, EC 2.7.1.73
   ATP + Inosine → ADP + H+ + IMP  (cytosol)
   Genes: WP_038638375.1

43. Ap4A synthetase, EC 2.7.7
   2 ATP + H+ → P1,P4-Bis(5'-adenosyl) tetraphosphate + Diphosphate  (cytosol)
   Genes: WP_006686909.1

44. Ap4A hydrolase, EC 3.6.1.41
   P1,P4-Bis(5'-adenosyl) tetraphosphate + H2O → 2 ADP + 2 H+  (cytosol)
   Genes: WP_038637114.1 or WP_038641307.1

45. ATP amine hydrolysis (spontaneous), EC 3.5.4.18
   ATP + H+ + H2O → ITP + Ammonium  (cytosol)
   Genes: none (spontaneous)

46. Adentylate kinase (ITP)
   AMP + ITP ⇌ ADP + IDP  (cytosol)
   Genes: adk [WP_003021773_1]

47. Nucleoside-triphosphatase (ITP), EC 3.6.1.5
   H2O + ITP → H+ + IDP + Phosphate  (cytosol)
   Genes: WP_038636508.1 or WP_038637026.1

48. Nucleoside triphosphate pyrophosphorylase (itp), EC 3.6.1.8
   H2O + ITP → H+ + IMP + Diphosphate  (cytosol)
   Genes: WP_038633614.1

49. Cytosine deaminase, EC 3.5.4.1
   Cytosine + H+ + H2O → Ammonium + Uracil  (cytosol)
   Genes: WP_038633377.1 or WP_038634301.1 or WP_038642688.1

50. Cytidylate kinase (CMP), EC 2.7.4.25
   ATP + CMP ⇌ ADP + CDP  (cytosol)
   Genes: WP_032939922.1

51. Nucleoside-diphosphate kinase (ATP:CDP), EC 2.7.4.6
   ATP + CDP ⇌ ADP + CTP  (cytosol)
   Genes: adk [WP_003021773_1] or ndk [WP_003037710_1]

52. Nucleoside-triphosphatase (CTP), EC 3.6.1.5
   CTP + H2O → CDP + H+ + Phosphate  (cytosol)
   Genes: WP_038636508.1

53. Ribonucleoside-diphosphate reductase (CDP), EC 1.17.4.1
   CDP + Reduced thioredoxin → DCDP + H2O + Oxidized thioredoxin  (cytosol)
   Genes: JMV71_RS17620 [WP_003847508_1] or (WP_038632984.1 and WP_038632987.1) or (WP_038642232.1 and WP_038642234.1) or (trxA [WP_001280776_1] and WP_038642232.1 and WP_038642234.1) or (trxC [WP_003037559_1] and WP_038642232.1 and WP_038642234.1)

54. Cytidylate kinase (dCMP), EC 2.7.4.25
   ATP + DCMP ⇌ ADP + DCDP  (cytosol)
   Genes: WP_032939922.1

55. Nucleoside-diphosphate kinase (ATP:dCDP), EC 2.7.4.6
   ATP + DCDP ⇌ ADP + DCTP  (cytosol)
   Genes: adk [WP_003021773_1] or ndk [WP_003037710_1]

56. DCTP deaminase, EC 3.5.4.13
   DCTP + H+ + H2O → DUTP + Ammonium  (cytosol)
   Genes: WP_003834269.1

57. DUTP diphosphatase, EC 3.6.1.23
   DUTP + H2O → DUMP + H+ + Diphosphate  (cytosol)
   Genes: WP_038635373.1 or WP_038642256.1

58. 5'-nucleotidase (dUMP), EC 3.1.3.89
   DUMP + H2O → Deoxyuridine + Phosphate  (cytosol)
   Genes: WP_000071870.1 or WP_008786125.1 or WP_038633152.1 or WP_038634504.1 or WP_038638383.1 or WP_038642306.1

59. Deoxyuridine kinase (ATP:Deoxyuridine), EC 2.7.1.21
   ATP + Deoxyuridine → ADP + DUMP + H+  (cytosol)
   Genes: WP_038641106.1

60. Thymidylate synthase, EC 2.1.1.45
   DUMP + 5,10-Methylenetetrahydrofolate → 7,8-Dihydrofolate + DTMP  (cytosol)
   Genes: WP_023279877.1 or WP_038633316.1

61. DTMP kinase, EC 2.7.4.9
   ATP + DTMP ⇌ ADP + DTDP  (cytosol)
   Genes: WP_038639762.1

62. Nucleoside-diphosphate kinase (ATP:dTDP), EC 2.7.4.6
   ATP + DTDP ⇌ ADP + DTTP  (cytosol)
   Genes: adk [WP_003021773_1] or ndk [WP_003037710_1]

63. Nucleoside triphosphate pyrophosphorylase (dttp), EC 3.6.1.19
   DTTP + H2O → DTMP + H+ + Diphosphate  (cytosol)
   Genes: WP_038633195.1 or WP_038642256.1

64. 5'-nucleotidase (dTMP), EC 3.1.3.89
   DTMP + H2O → Phosphate + Thymidine  (cytosol)
   Genes: WP_000071870.1 or WP_008786125.1 or WP_038633152.1 or WP_038634504.1 or WP_038638383.1 or WP_038642306.1

65. Thymidine kinase (ATP:thymidine), EC 2.7.1.21
   ATP + Thymidine → ADP + DTMP + H+  (cytosol)
   Genes: WP_038641106.1

66. Uridylate kinase (dUMP), EC 2.7.4.9
   ATP + DUMP ⇌ ADP + DUDP  (cytosol)
   Genes: pyrH [WP_003018549_1]

67. Nucleoside-diphosphate kinase (ATP:dUDP), EC 2.7.4.6
   ATP + DUDP ⇌ ADP + DUTP  (cytosol)
   Genes: adk [WP_003021773_1] or ndk [WP_003037710_1]

68. Nucleoside triphosphate pyrophosphorylase (dctp), EC 3.6.1.65
   DCTP + H2O → DCMP + H+ + Diphosphate  (cytosol)
   Genes: WP_038633195.1 or WP_038640093.1 or WP_038642256.1

69. 5'-nucleotidase (dCMP), EC 3.1.3.89
   DCMP + H2O → Deoxycytidine + Phosphate  (cytosol)
   Genes: WP_000071870.1 or WP_038633152.1 or WP_038638383.1 or WP_038642306.1

70. Deoxycytidine deaminase, EC 3.5.4.5
   Deoxycytidine + H+ + H2O → Deoxyuridine + Ammonium  (cytosol)
   Genes: WP_038641979.1

71. Ribonucleoside-diphosphate reductase (CDP) (glutaredoxin)
   CDP + Glutaredoxin (reduced) → DCDP + Glutaredoxin (oxidized) + H2O  (cytosol)
   Genes: (grxC [WP_003024152_1] and WP_038632984.1 and WP_038632987.1) or (grxD [WP_003832760_1] and WP_038632984.1 and WP_038632987.1)

72. Nucleoside triphosphate pyrophosphorylase (ctp), EC 3.6.1.8
   CTP + H2O → CMP + H+ + Diphosphate  (cytosol)
   Genes: WP_038633195.1 or WP_038640093.1

73. Ribonucleoside triphosphate reductase  CTP, EC 1.17.4.2
   CTP + Reduced thioredoxin → DCTP + H2O + Oxidized thioredoxin  (cytosol)
   Genes: WP_038636715.1

74. Ribonucleoside-triphosphate reductase (CTP) (flavodoxin)
   CTP + Flavodoxin (reduced) - obsolete → DCTP + H2O + Flavodoxin (oxidized) - obsolete  (cytosol)
   Genes: (WP_006685496.1 and WP_038636715.1) or (WP_038633478.1 and WP_038636715.1) or (WP_006685496.1 and WP_038635988.1 and WP_038636713.1 and WP_038636715.1) or (WP_038633478.1 and WP_038635988.1 and WP_038636713.1 and WP_038636715.1)

75. Ribonucleoside-triphosphate reductase (CTP) (flavodoxin)
   CTP + 2 Flavodoxin reduced + 2 H+ → DCTP + 2 Flavodoxin semi oxidized + H2O  (cytosol)
   Genes: (WP_006685496.1 and WP_038636715.1) or (WP_038633478.1 and WP_038636715.1) or (WP_006685496.1 and WP_038635988.1 and WP_038636713.1 and WP_038636715.1) or (WP_038633478.1 and WP_038635988.1 and WP_038636713.1 and WP_038636715.1)

76. Diguanylate cyclase
   2 GTP → 2 Diphosphate + Cyclic diguanosine monophosphate  (cytosol)
   Genes: WP_038632840.1 or WP_038636989.1 or WP_038637221.1 or WP_038637223.1 or WP_038637972.1 or WP_038638117.1 or WP_038640019.1 or WP_038640038.1 or WP_038640341.1 or WP_038640831.1 or WP_038640944.1 or WP_038640986.1 or WP_038642592.1 or WP_038643109.1

77. GTP amine hydrolysis (spontaneous)
   GTP + H+ + H2O → Ammonium + XTP  (cytosol)
   Genes: none (spontaneous)

78. Nucleoside triphosphate pyrophosphorylase (xtp), EC 3.6.1.66
   H2O + XTP → H+ + Diphosphate + Xanthosine 5'-phosphate  (cytosol)
   Genes: WP_038633614.1

79. Linear diguanylate phosphodiesterase
   H2O + 5-Phosphoguanylyl(3->5)guanosine → 2 GMP + H+  (cytosol)

80. Malonic semialdehyde reductase, EC 1.1.1.298
   H+ + Malonate semialdehyde + NADPH → 3-Hydroxypropanoate + NADP+  (cytosol)
   Genes: WP_038640530.1

81. Nucleoside-diphosphate kinase (ATP:GDP), EC 2.7.4.6
   ATP + GDP ⇌ ADP + GTP  (cytosol)
   Genes: adk [WP_003021773_1] or ndk [WP_003037710_1]

82. Nucleoside-diphosphate kinase (ATP:UDP), EC 2.7.4.6
   ATP + UDP ⇌ ADP + UTP  (cytosol)
   Genes: adk [WP_003021773_1] or ndk [WP_003037710_1]

83. Nucleoside triphosphate pyrophosphorylase (utp), EC 3.6.1.8
   H2O + UTP → H+ + Diphosphate + UMP  (cytosol)
   Genes: WP_038633195.1

84. Ribonucleoside triphosphate reductase  UTP, EC 1.17.4.2
   Reduced thioredoxin + UTP → DUTP + H2O + Oxidized thioredoxin  (cytosol)
   Genes: WP_038636715.1

85. Ribonucleoside-triphosphate reductase (UTP) (flavodoxin)
   UTP + Flavodoxin (reduced) - obsolete → DUTP + H2O + Flavodoxin (oxidized) - obsolete  (cytosol)
   Genes: (WP_006685496.1 and WP_038636715.1) or (WP_038633478.1 and WP_038636715.1) or (WP_006685496.1 and WP_038635988.1 and WP_038636713.1 and WP_038636715.1) or (WP_038633478.1 and WP_038635988.1 and WP_038636713.1 and WP_038636715.1)

86. Ribonucleoside-triphosphate reductase (UTP) (flavodoxin)
   2 Flavodoxin reduced + 2 H+ + UTP → DUTP + 2 Flavodoxin semi oxidized + H2O  (cytosol)
   Genes: (WP_006685496.1 and WP_038636715.1) or (WP_038633478.1 and WP_038636715.1) or (WP_006685496.1 and WP_038635988.1 and WP_038636713.1 and WP_038636715.1) or (WP_038633478.1 and WP_038635988.1 and WP_038636713.1 and WP_038636715.1)

87. Nicotinate-nucleotide adenylyltransferase, EC 2.7.7.18
   ATP + H+ + Nicotinate D-ribonucleotide ⇌ Deamino-NAD+ + Diphosphate  (cytosol)
   Genes: WP_038643075.1

88. 5'-nucleotidase (XMP), EC 3.1.3.5
   H2O + Xanthosine 5'-phosphate → Phosphate + Xanthosine  (periplasm)
   Genes: WP_038636269.1 or WP_038638383.1

89. 5'-nucleotidase (IMP), EC 3.1.3.5
   H2O + IMP → Inosine + Phosphate  (periplasm)
   Genes: WP_038636269.1 or WP_038638383.1

90. 5'-nucleotidase (dIMP) (periplasm)
   DIMP + H2O → Deoxyinosine + Phosphate  (periplasm)
   Genes: WP_038636269.1 or WP_038638383.1

91. 5'-nucleotidase (dUMP), EC 3.1.3.89
   DUMP + H2O → Deoxyuridine + Phosphate  (periplasm)
   Genes: WP_038636269.1 or WP_038638383.1

92. 5'-nucleotidase (UMP), EC 3.1.3.5
   H2O + UMP → Phosphate + Uridine  (periplasm)
   Genes: WP_038636269.1 or WP_038638383.1

93. 5'-nucleotidase (dCMP), EC 3.1.3.89
   DCMP + H2O → Deoxycytidine + Phosphate  (periplasm)
   Genes: WP_038636269.1 or WP_038638383.1

94. 5'-nucleotidase (CMP), EC 3.1.3.91
   CMP + H2O → Cytidine + Phosphate  (cytosol)
   Genes: WP_038633152.1 or WP_038638383.1

95. Cytidine deaminase, EC 3.5.4.5
   Cytidine + H+ + H2O → Ammonium + Uridine  (cytosol)
   Genes: WP_038641979.1

96. Cytidine kinase (GTP), EC 2.7.1.48
   Cytidine + GTP → CMP + GDP + H+  (cytosol)
   Genes: WP_003036776.1

97. 5'-nucleotidase (CMP), EC 3.1.3.91
   CMP + H2O → Cytidine + Phosphate  (periplasm)
   Genes: WP_038636269.1 or WP_038638383.1

98. 5'-nucleotidase (dTMP), EC 3.1.3.89
   DTMP + H2O → Phosphate + Thymidine  (periplasm)
   Genes: WP_038636269.1 or WP_038638383.1

99. 5'-nucleotidase (dAMP), EC 3.1.3.89
   DAMP + H2O → Deoxyadenosine + Phosphate  (periplasm)
   Genes: WP_038636269.1 or WP_038638383.1

100. 5'-nucleotidase (AMP), EC 3.1.3.5
   AMP + H2O → Adenosine + Phosphate  (cytosol)
   Genes: WP_038633152.1 or WP_038638383.1

101. Adenosine deaminase, EC 3.5.4.4
   Adenosine + H+ + H2O → Inosine + Ammonium  (cytosol)
   Genes: WP_038640426.1

102. Adenosine kinase, EC 2.7.1.74
   Adenosine + ATP → ADP + AMP + H+  (cytosol)
   Genes: adk [WP_003021773_1]

103. 5'-nucleotidase (AMP), EC 3.1.3.5
   AMP + H2O → Adenosine + Phosphate  (periplasm)
   Genes: WP_038636269.1 or WP_038638383.1

104. 5'-nucleotidase (dGMP), EC 3.1.3.89
   DGMP + H2O → Deoxyguanosine + Phosphate  (periplasm)
   Genes: WP_038636269.1 or WP_038638383.1

105. 5'-nucleotidase (GMP), EC 3.1.3.5
   GMP + H2O → Guanosine + Phosphate  (periplasm)
   Genes: WP_038636269.1 or WP_038638383.1

106. Nucleoside-triphosphatase (GTP), EC 3.6.5.6
   GTP + H2O → GDP + H+ + Phosphate  (cytosol)
   Genes: WP_038636508.1

107. Nucleoside-triphosphatase (GTP) (periplasm), EC 3.6.5.6
   GTP + H2O → GDP + H+ + Phosphate  (periplasm)

108. Nucleoside triphosphate pyrophosphorylase (gtp), EC 3.6.1.8
   GTP + H2O → GMP + H+ + Diphosphate  (cytosol)
   Genes: WP_038633195.1 or WP_038642991.1

109. Nucleoside triphosphate pyrophosphorylase (atp), EC 3.6.1.8
   ATP + H2O → AMP + H+ + Diphosphate  (cytosol)
   Genes: WP_038633195.1

110. Nucleoside triphosphate tripolyhydrolase
   GTP + H2O → Guanosine + Inorganic triphosphate  (cytosol)
   Genes: WP_038637389.1

111. Ribonucleoside-diphosphate reductase (ADP), EC 1.17.4.1
   ADP + Reduced thioredoxin → DADP + H2O + Oxidized thioredoxin  (cytosol)
   Genes: JMV71_RS17620 [WP_003847508_1] or (WP_038642232.1 and WP_038642234.1) or (trxA [WP_001280776_1] and WP_038642232.1 and WP_038642234.1) or (trxC [WP_003037559_1] and WP_038642232.1 and WP_038642234.1)

112. Deoxyadenylate kinase, EC 2.7.4.3
   ATP + DAMP ⇌ ADP + DADP  (cytosol)
   Genes: adk [WP_003021773_1] or WP_038633951.1

113. Nucleoside-diphosphate kinase (ATP:dADP), EC 2.7.4.6
   ATP + DADP ⇌ ADP + DATP  (cytosol)
   Genes: adk [WP_003021773_1] or ndk [WP_003037710_1]

114. DATP amine hydrolysis (spontaneous)
   DATP + H+ + H2O → DITP + Ammonium  (cytosol)
   Genes: none (spontaneous)

115. Nucleoside triphosphate pyrophosphorylase (ditp), EC 3.6.1.66
   DITP + H2O → DIMP + H+ + Diphosphate  (cytosol)
   Genes: WP_038633614.1

116. 5'-nucleotidase (dIMP)
   DIMP + H2O → Deoxyinosine + Phosphate  (cytosol)
   Genes: WP_000071870.1 or WP_038633152.1 or WP_038642306.1

117. Nucleoside triphosphate pyrophosphorylase (datp), EC 3.6.1.19
   DATP + H2O → DAMP + H+ + Diphosphate  (cytosol)
   Genes: WP_038633195.1 or WP_038641430.1

118. 5'-nucleotidase (dAMP), EC 3.1.3.89
   DAMP + H2O → Deoxyadenosine + Phosphate  (cytosol)
   Genes: WP_000071870.1 or WP_038633152.1 or WP_038638383.1 or WP_038642306.1

119. Deoxyadenosine deaminase, EC 3.5.4.4
   Deoxyadenosine + H+ + H2O → Deoxyinosine + Ammonium  (cytosol)
   Genes: WP_038640426.1

120. Ribonucleoside-diphosphate reductase (ADP) (glutaredoxin)
   ADP + Glutaredoxin (reduced) → DADP + Glutaredoxin (oxidized) + H2O  (cytosol)
   Genes: (grxC [WP_003024152_1] and WP_038632984.1 and WP_038632987.1) or (grxD [WP_003832760_1] and WP_038632984.1 and WP_038632987.1)

121. Ribonucleoside-diphosphate reductase (GDP), EC 1.17.4.1
   GDP + Reduced thioredoxin → DGDP + H2O + Oxidized thioredoxin  (cytosol)
   Genes: JMV71_RS17620 [WP_003847508_1] or (WP_038642232.1 and WP_038642234.1) or (trxA [WP_001280776_1] and WP_038642232.1 and WP_038642234.1) or (trxC [WP_003037559_1] and WP_038642232.1 and WP_038642234.1)

122. Deoxyguanylate kinase (dGMP:ATP), EC 2.7.4.8
   ATP + DGMP ⇌ ADP + DGDP  (cytosol)
   Genes: WP_038635416.1

123. Nucleoside-diphosphate kinase (ATP:dGDP), EC 2.7.4.6
   ATP + DGDP ⇌ ADP + DGTP  (cytosol)
   Genes: adk [WP_003021773_1] or ndk [WP_003037710_1]

124. Nucleoside triphosphate pyrophosphorylase (dgtp), EC 3.6.1.19
   DGTP + H2O → DGMP + H+ + Diphosphate  (cytosol)
   Genes: WP_038633195.1 or WP_038642991.1

125. 5'-nucleotidase (dGMP), EC 3.1.3.89
   DGMP + H2O → Deoxyguanosine + Phosphate  (cytosol)
   Genes: WP_000071870.1 or WP_038633152.1 or WP_038638383.1 or WP_038642306.1

126. Nucleoside triphosphate tripolyhydrolase, EC 3.1.5.1
   DGTP + H2O → Deoxyguanosine + Inorganic triphosphate  (cytosol)
   Genes: WP_038637389.1

127. Ribonucleoside-diphosphate reductase (GDP) (glutaredoxin)
   GDP + Glutaredoxin (reduced) → DGDP + Glutaredoxin (oxidized) + H2O  (cytosol)
   Genes: (grxC [WP_003024152_1] and WP_038632984.1 and WP_038632987.1) or (grxD [WP_003832760_1] and WP_038632984.1 and WP_038632987.1)

128. Ribonucleoside-diphosphate reductase (UDP), EC 1.17.4.1
   Reduced thioredoxin + UDP → DUDP + H2O + Oxidized thioredoxin  (cytosol)
   Genes: JMV71_RS17620 [WP_003847508_1] or (WP_038642232.1 and WP_038642234.1) or (trxA [WP_001280776_1] and WP_038642232.1 and WP_038642234.1) or (trxC [WP_003037559_1] and WP_038642232.1 and WP_038642234.1)

129. Ribonucleoside-diphosphate reductase (UDP) (glutaredoxin)
   Glutaredoxin (reduced) + UDP → DUDP + Glutaredoxin (oxidized) + H2O  (cytosol)
   Genes: (grxC [WP_003024152_1] and WP_038632984.1 and WP_038632987.1) or (grxD [WP_003832760_1] and WP_038632984.1 and WP_038632987.1)

130. Ribonucleoside triphosphate reductase  ATP, EC 1.17.4.2
   ATP + Reduced thioredoxin → DATP + H2O + Oxidized thioredoxin  (cytosol)
   Genes: WP_038636715.1

131. Ribonucleoside-triphosphate reductase (ATP) (flavodoxin)
   ATP + Flavodoxin (reduced) - obsolete → DATP + H2O + Flavodoxin (oxidized) - obsolete  (cytosol)
   Genes: (WP_006685496.1 and WP_038636715.1) or (WP_038633478.1 and WP_038636715.1) or (WP_006685496.1 and WP_038635988.1 and WP_038636713.1 and WP_038636715.1) or (WP_038633478.1 and WP_038635988.1 and WP_038636713.1 and WP_038636715.1)

132. Ribonucleoside-triphosphate reductase (ATP) (flavodoxin)
   ATP + 2 Flavodoxin reduced + 2 H+ → DATP + 2 Flavodoxin semi oxidized + H2O  (cytosol)
   Genes: (WP_006685496.1 and WP_038636715.1) or (WP_038633478.1 and WP_038636715.1) or (WP_006685496.1 and WP_038635988.1 and WP_038636713.1 and WP_038636715.1) or (WP_038633478.1 and WP_038635988.1 and WP_038636713.1 and WP_038636715.1)

133. Ribonucleoside triphosphate reductase  GTP, EC 1.17.4.2
   GTP + Reduced thioredoxin → DGTP + H2O + Oxidized thioredoxin  (cytosol)
   Genes: WP_038636715.1

134. Ribonucleoside-triphosphate reductase (GTP) (flavodoxin)
   GTP + Flavodoxin (reduced) - obsolete → DGTP + H2O + Flavodoxin (oxidized) - obsolete  (cytosol)
   Genes: (WP_006685496.1 and WP_038636715.1) or (WP_038633478.1 and WP_038636715.1) or (WP_006685496.1 and WP_038635988.1 and WP_038636713.1 and WP_038636715.1) or (WP_038633478.1 and WP_038635988.1 and WP_038636713.1 and WP_038636715.1)

135. Ribonucleoside-triphosphate reductase (GTP) (flavodoxin)
   2 Flavodoxin reduced + GTP + 2 H+ → DGTP + 2 Flavodoxin semi oxidized + H2O  (cytosol)
   Genes: (WP_006685496.1 and WP_038636715.1) or (WP_038633478.1 and WP_038636715.1) or (WP_006685496.1 and WP_038635988.1 and WP_038636713.1 and WP_038636715.1) or (WP_038633478.1 and WP_038635988.1 and WP_038636713.1 and WP_038636715.1)